Glutathione metabolism in Lactobacillus buchneri NRRL B 30929
Subsystem of AGORA2 Lactobacillus buchneri NRRL B 30929, a genome-scale metabolic model of Lactobacillus buchneri NRRL B 30929, version 2.01. It holds 7 reactions and 14 genes.
Reactions are grouped by the subsystem they have in other AGORA2 strains.

- L-cysteinylglycine + H2O => L-cysteine + Glycine in the cytoplasm. Alanyl Aminopeptidase (Cys-Gly) (EC 3.4.11.1, 3.4.11.2, 3.4.11.23, 3.4.13.-, 3.4.13.18), encoded by LBUC_RS10425 or WP_013728627.1. Rhea 28786; KEGG R00899; MetaNetX MNXR95828.
- ATP + L-cysteine + L-glutamate => ADP + gamma-L-Glutamyl-L-cysteine + H+ + phosphate in the cytoplasm. Gamma-Glutamylcysteine Synthetase (EC 6.3.2.2), encoded by LBUC_RS01075 or WP_013727056.1 or LBUC_RS03500 or LBUC_RS01080 or WP_013727063.1 or WP_013727057.1 or LBUC_RS01110. Rhea 13288; KEGG R00894; MetaNetX MNXR100074.
- L-cysteinylglycine + L-glutamate => Reduced glutathione + H2O in the cytoplasm. Gamma-glutamyltransferase (EC 2.3.2.2), no gene assigned. MetaNetX MNXR31648.
- CoA + Reduced glutathione + NADP+ <=> CoA-glutathione + NADPH in the cytoplasm. glutathione:NADP+ oxidoreductase (CoA-acylating), encoded by LBUC_RS09800.
- 15(S)-HPETE(1-) + 2 Reduced glutathione <=> Oxidized glutathione + H2O + (15S)-15-Hydroxy-5,8,11-cis-13-trans-eicosatetraenoate in the cytoplasm. Glutathione: 15-HPETE oxidoreductase, encoded by LBUC_RS01510 or WP_013727140.1.
- 2 Reduced glutathione + NADP+ <=> Oxidized glutathione + H+ + NADPH in the cytoplasm. glutathione disulfide reductase (EC 1.8.1.7), encoded by WP_013728392.1 or WP_013727132.1. MetaNetX MNXR2826.
- 2 Reduced glutathione + Hydrogen peroxide => Oxidized glutathione + 2 H2O in the cytoplasm. Glutathione Peroxidase (EC 1.11.1.9), encoded by WP_013727140.1 or LBUC_RS01510 or WP_013727140.1 or LBUC_RS01510. MetaNetX MNXR2828.